A KEGG organism pathway
Organism: Aeromonas sp. 2692-1 (Prokaryotes > Bacteria > other Gammaproteobacteria > Aeromonas) (part 4 of 8)
The steps and any description are KEGG's general ones. This genome's genes are matched to them by orthology.

Reaction sequence 47
(3) D-Glucose 1-phosphate <=> UDP-glucose. UTP + D-Glucose 1-phosphate <=> Diphosphate + UDP-glucose (R00289, EC 2.7.7.9). Catalysed by UTP--glucose-1-phosphate uridylyltransferase: galU (E5E97_13590), galU (E5E97_23500).

Reaction sequence 48
(1) Glycine + Lipoylprotein <=> [Protein]-S8-aminomethyldihydrolipoyllysine + CO2 (R03425, EC 1.4.4.2). Catalysed by glycine cleavage system P protein (glycine dehydrogenase): gcvP (E5E97_13820).
(2) [Protein]-S8-aminomethyldihydrolipoyllysine + Tetrahydrofolate <=> Dihydrolipoylprotein + 5,10-Methylenetetrahydrofolate + Ammonia (R04125, EC 2.1.2.10). Catalysed by glycine cleavage system T protein (aminomethyltransferase): gcvT (E5E97_13810).
(3) Dihydrolipoylprotein <=> Lipoylprotein. Dihydrolipoylprotein + NAD+ <=> Lipoylprotein + NADH + H+ (R03815, EC 1.8.1.4). Catalysed by dihydrolipoyl dehydrogenase: lpdA.
(4) From the substrate of step 2: Glycine + Tetrahydrofolate <=> Ammonia + 5,10-Methylenetetrahydrofolate. Glycine + Tetrahydrofolate + NAD+ <=> 5,10-Methylenetetrahydrofolate + Ammonia + CO2 + NADH + H+ (R01221, EC 1.4.1.27). Catalysed by glycine cleavage system P protein (glycine dehydrogenase): gcvP; dihydrolipoyl dehydrogenase: lpdA; glycine cleavage system T protein (aminomethyltransferase): gcvT; glycine cleavage system H protein: gcvH (E5E97_13815).

Reaction sequence 49
(1) D-Galactose <=> alpha-D-Galactose (R10619, EC 5.1.3.3). Catalysed by aldose 1-epimerase: galM (E5E97_03300), E5E97_12170.
(2) alpha-D-Galactose <=> alpha-D-Galactose 1-phosphate. ATP + alpha-D-Galactose <=> ADP + alpha-D-Galactose 1-phosphate (R01092, EC 2.7.1.6). Catalysed by galactokinase: galK (E5E97_03295).
(3) alpha-D-Galactose 1-phosphate + UDP-glucose <=> UDP-alpha-D-galactose + D-Glucose 1-phosphate. UDP-glucose + alpha-D-Galactose 1-phosphate <=> D-Glucose 1-phosphate + UDP-alpha-D-galactose (R00955, EC 2.7.7.12). Catalysed by UDPglucose--hexose-1-phosphate uridylyltransferase: E5E97_03290.
(4) UDP-alpha-D-galactose <=> UDP-glucose. UDP-glucose <=> UDP-alpha-D-galactose (R00291, EC 5.1.3.2). Catalysed by UDP-glucose 4-epimerase: galE (E5E97_03285), galE (E5E97_10185).

Reaction sequence 50
(1) Nitrate <=> Nitrite. Nitrite + Acceptor + H2O <=> Nitrate + Reduced acceptor (R00798, EC 1.7.99.-). Catalysed by assimilatory nitrate reductase catalytic subunit: E5E97_23025; nitrate reductase (cytochrome): napA (E5E97_13025); nitrate reductase (cytochrome), electron transfer subunit: E5E97_13040. Alternatively: 2 Ferrocytochrome + Nitrate <=> 2 Ferricytochrome + Nitrite + H2O (R03071, EC 1.9.6.1). Catalysed by nitrate reductase (cytochrome): napA.
(2) Nitrite <=> Ammonia. Ammonia + 3 NAD+ + 2 H2O <=> Nitrite + 3 NADH + 3 H+ (R00787, EC 1.7.1.15). Catalysed by nitrite reductase (NADH) large subunit: E5E97_03360, nirB (E5E97_22995); nitrite reductase (NADH) small subunit: nirD (E5E97_03365), nirD (E5E97_22990). Alternatively: Ammonia + 2 H2O + 6 Ferricytochrome c <=> Nitrite + 6 Ferrocytochrome c + 6 H+ (R05712, EC 1.7.2.2). Catalysed by nitrite reductase (cytochrome c-552): nrfA (E5E97_15105).

Reaction sequence 51
(1) 3-Methyl-2-oxobutanoic acid + Acetyl-CoA <=> alpha-Isopropylmalate. alpha-Isopropylmalate + CoA <=> Acetyl-CoA + 3-Methyl-2-oxobutanoic acid + H2O (R01213, EC 2.3.3.13). Catalysed by 2-isopropylmalate synthase: leuA (E5E97_08985), leuA (E5E97_18955).
(2) alpha-Isopropylmalate => (2R,3S)-3-Isopropylmalate. alpha-Isopropylmalate <=> 2-Isopropylmaleate + H2O (R03968, EC 4.2.1.33). Catalysed by 3-isopropylmalate/(R)-2-methylmalate dehydratase large subunit: leuC (E5E97_08975); 3-isopropylmalate/(R)-2-methylmalate dehydratase small subunit: leuD (E5E97_08970). Then: (2R,3S)-3-Isopropylmalate <=> 2-Isopropylmaleate + H2O (R04001, EC 4.2.1.33). Catalysed by 3-isopropylmalate/(R)-2-methylmalate dehydratase large subunit: leuC; 3-isopropylmalate/(R)-2-methylmalate dehydratase small subunit: leuD.
(3) (2R,3S)-3-Isopropylmalate <=> 4-Methyl-2-oxopentanoate. (2R,3S)-3-Isopropylmalate + NAD+ <=> (2S)-2-Isopropyl-3-oxosuccinate + NADH + H+ (R04426, EC 1.1.1.85). Catalysed by 3-isopropylmalate dehydrogenase: leuB (E5E97_08980). Then: 4-Methyl-2-oxopentanoate + CO2 <=> (2S)-2-Isopropyl-3-oxosuccinate (R01652). Non-enzymatic.

Reaction sequence 52 (genes listed for only part of it)
(1) Acetyl-CoA <=> Malonyl-CoA. ATP + Acetyl-CoA + HCO3- <=> ADP + Orthophosphate + Malonyl-CoA (R00742, EC 6.4.1.2). Catalysed by acetyl-CoA carboxylase, biotin carboxylase subunit: accC (E5E97_22680); acetyl-CoA carboxylase carboxyl transferase subunit alpha: accA (E5E97_10580); acetyl-CoA carboxylase carboxyl transferase subunit beta: E5E97_18715; acetyl-CoA carboxylase biotin carboxyl carrier protein: E5E97_22675.
(2) Malonyl-CoA <=> Malonyl-[acyl-carrier protein]. Malonyl-CoA + Acyl-carrier protein <=> CoA + Malonyl-[acyl-carrier protein] (R01626, EC 2.3.1.39). Catalysed by [acyl-carrier-protein] S-malonyltransferase: fabD (E5E97_16390).
(3) From the substrate of step 1: Acetyl-CoA <=> Acetyl-[acyl-carrier protein]. Reaction R01624. No gene is listed for this step.
(4) Acetyl-[acyl-carrier protein] + Malonyl-[acyl-carrier protein] <=> Acetoacetyl-[acp]. Reaction R04355 (fabB, E5E97_22880, fabF, E5E97_22865), as in step 1 of reaction sequence 1.
Alternative to steps 3-4: Acetyl-CoA + Malonyl-[acyl-carrier protein] <=> Acetoacetyl-[acp]. Acetyl-CoA + Malonyl-[acyl-carrier protein] <=> Acetoacetyl-[acp] + CoA + CO2 (R10707, EC 2.3.1.180). Catalysed by 3-oxoacyl-[acyl-carrier-protein] synthase III: E5E97_09745, E5E97_16395.

Reaction sequence 53
(1) Pyruvate + Thiamin diphosphate => 2-(alpha-Hydroxyethyl)thiamine diphosphate. Pyruvate + Thiamin diphosphate <=> 2-(alpha-Hydroxyethyl)thiamine diphosphate + CO2 (R00014, EC 1.2.4.1, 2.2.1.6). Catalysed by pyruvate dehydrogenase E1 component: aceE (E5E97_02055); acetolactate synthase I/II/III large subunit: E5E97_03740, E5E97_09010, alsS; acetolactate synthase I/III small subunit: ilvN; acetolactate synthase II small subunit: ilvM.
(2) 2-(alpha-Hydroxyethyl)thiamine diphosphate + Enzyme N6-(lipoyl)lysine <=> [Dihydrolipoyllysine-residue acetyltransferase] S-acetyldihydrolipoyllysine + Thiamin diphosphate (R03270, EC 1.2.4.1). Catalysed by pyruvate dehydrogenase E1 component: aceE.
(3) [Dihydrolipoyllysine-residue acetyltransferase] S-acetyldihydrolipoyllysine => Acetyl-CoA + Enzyme N6-(dihydrolipoyl)lysine. Acetyl-CoA + Enzyme N6-(dihydrolipoyl)lysine <=> CoA + [Dihydrolipoyllysine-residue acetyltransferase] S-acetyldihydrolipoyllysine (R02569, EC 2.3.1.12). Catalysed by pyruvate dehydrogenase E2 component (dihydrolipoyllysine-residue acetyltransferase): aceF (E5E97_02050).
Alternative to steps 1-3: Pyruvate <=> Acetyl-CoA. Pyruvate + CoA + NAD+ <=> Acetyl-CoA + CO2 + NADH + H+ (R00209, EC 1.2.1.104). Catalysed by pyruvate dehydrogenase E1 component: aceE; dihydrolipoyl dehydrogenase: lpdA; pyruvate dehydrogenase E2 component (dihydrolipoyllysine-residue acetyltransferase): aceF. Alternatively: 2 Reduced ferredoxin + Acetyl-CoA + CO2 + 2 H+ <=> 2 Oxidized ferredoxin + Pyruvate + CoA (R01196, EC 1.2.7.1). Catalysed by pyruvate-ferredoxin/flavodoxin oxidoreductase: nifJ (E5E97_12575), nifJ (E5E97_21510). Alternatively: Pyruvate + CoA + Oxidized flavodoxin <=> Acetyl-CoA + CO2 + Reduced flavodoxin (R10866, EC 1.2.8.1). Catalysed by pyruvate-ferredoxin/flavodoxin oxidoreductase: nifJ.
(4) Enzyme N6-(dihydrolipoyl)lysine <=> Enzyme N6-(lipoyl)lysine. Reaction R07618 (lpdA), as in step 6 of reaction sequence 4.

Reaction sequence 54 (genes listed for only part of it)
(1) D-Glucose 1-phosphate <=> UDP-glucose. Reaction R00289 (galU), as in step 3 of reaction sequence 47.
(2) UDP-glucose <=> Amylose. Reaction R00292. No gene is listed for this step.
(3) From the substrate of step 1: D-Glucose 1-phosphate <=> ADP-glucose. ATP + D-Glucose 1-phosphate <=> Diphosphate + ADP-glucose (R00948, EC 2.7.7.27). Catalysed by glucose-1-phosphate adenylyltransferase: glgC (E5E97_01750), glgC (E5E97_17680), glgC (E5E97_19035).
(4) ADP-glucose <=> Amylose. ADP-glucose + Amylose <=> ADP + Amylose (R02421, EC 2.4.1.21). Catalysed by starch synthase: glgA (E5E97_01755).
(5) Amylose <=> Starch (R02110, EC 2.4.1.18). Catalysed by 1,4-alpha-glucan branching enzyme: glgB (E5E97_00510).

Reaction sequence 55
(1) Octanoyl-[acp] <=> [Lipoyl-carrier protein E2]-N6-octanoyl-L-lysine. Octanoyl-[acp] + Lipoyl-carrier protein E2 <=> [Lipoyl-carrier protein E2]-N6-octanoyl-L-lysine + Acyl-carrier protein (R12427, EC 2.3.1.181). Catalysed by lipoyl(octanoyl) transferase: lipB (E5E97_22250).
(2) [Lipoyl-carrier protein E2]-N6-octanoyl-L-lysine <=> Enzyme N6-(dihydrolipoyl)lysine. [Lipoyl-carrier protein E2]-N6-octanoyl-L-lysine + [Fe-S] cluster scaffold protein carrying a [4Fe-4S]2+ cluster + 2 S-Adenosyl-L-methionine + 2 Reduced [2Fe-2S] ferredoxin + 8 H+ <=> Enzyme N6-(dihydrolipoyl)lysine + [Fe-S] cluster scaffold protein + 2 Hydrogen sulfide + 4 Fe2+ + 2 L-Methionine + 2 5'-Deoxyadenosine + 2 Oxidized [2Fe-2S] ferredoxin (R12423, EC 2.8.1.8). Catalysed by lipoyl synthase: lipA (E5E97_22260).
(3) From the substrate of step 1: Octanoyl-[acp] <=> [Glycine cleavage system H]-N6-octanoyl-L-lysine. Octanoyl-[acp] + Glycine cleavage system H <=> [Glycine cleavage system H]-N6-octanoyl-L-lysine + Acyl-carrier protein (R12428, EC 2.3.1.181). Catalysed by lipoyl(octanoyl) transferase: lipB.
(4) [Glycine cleavage system H]-N6-octanoyl-L-lysine <=> Dihydrolipoylprotein. [Glycine cleavage system H]-N6-octanoyl-L-lysine + [Fe-S] cluster scaffold protein carrying a [4Fe-4S]2+ cluster + 2 S-Adenosyl-L-methionine + 2 Reduced [2Fe-2S] ferredoxin + 8 H+ <=> Dihydrolipoylprotein + [Fe-S] cluster scaffold protein + 2 Hydrogen sulfide + 4 Fe2+ + 2 L-Methionine + 2 5'-Deoxyadenosine + 2 Oxidized [2Fe-2S] ferredoxin (R12424, EC 2.8.1.8). Catalysed by lipoyl synthase: lipA.

Reaction sequence 56
(1) GMP <=> Guanosine. GMP + H2O <=> Guanosine + Orthophosphate (R01227, EC 3.1.3.5, 3.1.3.-). Catalysed by 5'-nucleotidase: E5E97_14810, E5E97_21415; 5'-nucleotidase: E5E97_18585; 5'/3'-nucleotidase: surE; 5'-nucleotidase / UDP-sugar diphosphatase: E5E97_09615; GMP/IMP 5'-nucleotidase: E5E97_07180.
(2) Guanosine <=> Guanine. Guanosine + Orthophosphate <=> Guanine + alpha-D-Ribose 1-phosphate (R02147, EC 2.4.2.1). Catalysed by purine-nucleoside phosphorylase: xapA; purine-nucleoside phosphorylase: deoD; purine-nucleoside/S-methyl-5'-thioadenosine phosphorylase / adenosine deaminase: pgeF; purine/pyrimidine-nucleoside phosphorylase: E5E97_16955.
(3) Guanine <=> Xanthine. Guanine + H2O <=> Xanthine + Ammonia (R01676, EC 3.5.4.3). Catalysed by guanine deaminase: E5E97_13265, guaD (E5E97_16755).
(4) Xanthine <=> Urate. Reaction R02103 (xdhA, xdhB, xdhC), as in step 7 of reaction sequence 31.

Reaction sequence 57
(1) 1,6-Anhydro-N-acetyl-beta-muramate <=> N-Acetylmuramic acid 6-phosphate. ATP + 1,6-Anhydro-N-acetyl-beta-muramate + H2O <=> ADP + N-Acetylmuramic acid 6-phosphate (R12755, EC 2.7.1.170). Catalysed by anhydro-N-acetylmuramic acid kinase: E5E97_21215.
(2) N-Acetylmuramic acid 6-phosphate <=> N-Acetylmuramate. N-Acetylmuramic acid 6-phosphate + H2O <=> N-Acetylmuramate + Orthophosphate (R11785, EC 3.1.3.105). Catalysed by N-acetyl-D-muramate 6-phosphate phosphatase: E5E97_15795.
(3) N-Acetylmuramate <=> N-Acetylmuramic acid alpha-1-phosphate. N-Acetylmuramate + ATP <=> N-Acetylmuramic acid alpha-1-phosphate + ADP (R11024, EC 2.7.1.221). Catalysed by N-acetylmuramate 1-kinase: E5E97_09300.
(4) N-Acetylmuramic acid alpha-1-phosphate <=> UDP-N-acetylmuramate. N-Acetylmuramic acid alpha-1-phosphate + UTP <=> UDP-N-acetylmuramate + Diphosphate (R11025, EC 2.7.7.99). Catalysed by N-acetyl-alpha-D-muramate 1-phosphate uridylyltransferase: E5E97_09305.

Reaction sequence 58
(1) 3-Phospho-D-glycerate <=> 3-Phosphonooxypyruvate. 3-Phospho-D-glycerate + NAD+ <=> 3-Phosphonooxypyruvate + NADH + H+ (R01513, EC 1.1.1.95). Catalysed by D-3-phosphoglycerate dehydrogenase / 2-oxoglutarate reductase: serA (E5E97_18990), E5E97_22715.
(2) 3-Phosphonooxypyruvate <=> O-Phospho-L-serine. O-Phospho-L-serine + 2-Oxoglutarate <=> 3-Phosphonooxypyruvate + L-Glutamate (R04173, EC 2.6.1.52). Catalysed by phosphoserine aminotransferase: serC.
(3) O-Phospho-L-serine <=> L-Serine. O-Phospho-L-serine + H2O <=> L-Serine + Orthophosphate (R00582, EC 3.1.3.3). Catalysed by phosphoserine phosphatase: serB (E5E97_00855).

Reaction sequence 59
(1) Chorismate <=> Prephenate (R01715, EC 5.4.99.5). Catalysed by chorismate mutase / prephenate dehydratase: pheA (E5E97_10080); chorismate mutase / prephenate dehydrogenase: tyrA (E5E97_13395).
(2) Prephenate <=> Phenylpyruvate. Prephenate <=> Phenylpyruvate + H2O + CO2 (R01373, EC 4.2.1.51). Catalysed by chorismate mutase / prephenate dehydratase: pheA.
(3) Phenylpyruvate <=> L-Phenylalanine. L-Phenylalanine + 2-Oxoglutarate <=> Phenylpyruvate + L-Glutamate (R00694, EC 2.6.1.1, 2.6.1.57, 2.6.1.9). Catalysed by aspartate aminotransferase: E5E97_19280; histidinol-phosphate aminotransferase: hisC; aromatic-amino-acid transaminase: E5E97_07405.

Reaction sequence 60
(1) L-Glutamate <=> L-Glutamyl 5-phosphate. ATP + L-Glutamate <=> ADP + L-Glutamyl 5-phosphate (R00239, EC 2.7.2.11). Catalysed by glutamate 5-kinase: proB (E5E97_23060).
(2) L-Glutamyl 5-phosphate <=> L-Glutamate 5-semialdehyde. L-Glutamate 5-semialdehyde + Orthophosphate + NADP+ <=> L-Glutamyl 5-phosphate + NADPH + H+ (R03313, EC 1.2.1.41). Catalysed by glutamate-5-semialdehyde dehydrogenase: E5E97_23055.
(3) L-Glutamate 5-semialdehyde <=> (S)-1-Pyrroline-5-carboxylate. L-Glutamate 5-semialdehyde <=> (S)-1-Pyrroline-5-carboxylate + H2O (R03314). Non-enzymatic.
(4) (S)-1-Pyrroline-5-carboxylate <=> L-Proline. L-Proline + NADP+ <=> (S)-1-Pyrroline-5-carboxylate + NADPH + H+ (R01251, EC 1.5.1.2). Catalysed by pyrroline-5-carboxylate reductase: E5E97_00745.

Reaction sequence 61
(1) Phosphatidate <=> CDP-diacylglycerol. CTP + Phosphatidate <=> Diphosphate + CDP-diacylglycerol (R01799, EC 2.7.7.41). Catalysed by phosphatidate cytidylyltransferase: E5E97_10525.
(2) CDP-diacylglycerol <=> Phosphatidylserine. CDP-diacylglycerol + L-Serine <=> CMP + Phosphatidylserine (R01800, EC 2.7.8.8). Catalysed by CDP-diacylglycerol---serine O-phosphatidyltransferase: pssA (E5E97_05650).
(3) Phosphatidylserine <=> Phosphatidylethanolamine. Phosphatidylserine <=> Phosphatidylethanolamine + CO2 (R02055, EC 4.1.1.65). Catalysed by phosphatidylserine decarboxylase: E5E97_03185, psd (E5E97_23260).

Reaction sequence 62
(1) Carbamoyl phosphate + L-Ornithine <=> L-Citrulline. Carbamoyl phosphate + L-Ornithine <=> Orthophosphate + L-Citrulline (R01398, EC 2.1.3.3). Catalysed by ornithine carbamoyltransferase: argF (E5E97_03225), E5E97_07250.
(2) L-Citrulline + L-Aspartate <=> N-(L-Arginino)succinate. ATP + L-Citrulline + L-Aspartate <=> AMP + Diphosphate + N-(L-Arginino)succinate (R01954, EC 6.3.4.5). Catalysed by argininosuccinate synthase: E5E97_07255.
(3) N-(L-Arginino)succinate <=> L-Arginine + Fumarate. N-(L-Arginino)succinate <=> Fumarate + L-Arginine (R01086, EC 4.3.2.1). Catalysed by argininosuccinate lyase: argH (E5E97_07260).

Reaction sequence 63
(1) D-Fructose 6-phosphate <=> D-Mannose 6-phosphate. D-Mannose 6-phosphate <=> D-Fructose 6-phosphate (R00772, EC 5.3.1.8). Catalysed by mannose-6-phosphate isomerase: manA (E5E97_12115).
(2) D-Mannose 6-phosphate <=> D-Mannose 1-phosphate (R01818, EC 5.4.2.8). Catalysed by phosphomannomutase: E5E97_19755.
(3) D-Mannose 1-phosphate <=> GDP-mannose. GTP + D-Mannose 1-phosphate <=> Diphosphate + GDP-mannose (R00885, EC 2.7.7.13). Catalysed by mannose-1-phosphate guanylyltransferase: E5E97_19760.

Reaction sequence 64
(1) L-Serine <=> O-Acetyl-L-serine. L-Serine + Acetyl-CoA <=> O-Acetyl-L-serine + CoA (R00586, EC 2.3.1.30). Catalysed by serine O-acetyltransferase: cysE (E5E97_05160).
(2) O-Acetyl-L-serine + Hydrogen sulfide <=> L-Cysteine. O-Acetyl-L-serine + Hydrogen sulfide <=> L-Cysteine + Acetate (R00897, EC 2.5.1.47). Catalysed by cysteine synthase: cysK (E5E97_20785).

Reaction sequence 65
(1) Acetyl-CoA <=> Acetyl phosphate. Acetyl-CoA + Orthophosphate <=> CoA + Acetyl phosphate (R00230, EC 2.3.1.8). Catalysed by phosphate acetyltransferase: E5E97_09020; putative phosphotransacetylase: E5E97_11290.
(2) Acetyl phosphate <=> Acetate. ATP + Acetate <=> ADP + Acetyl phosphate (R00315, EC 2.7.2.1). Catalysed by acetate kinase: E5E97_00355, E5E97_09025.

Reaction sequence 66
(1) Starch <=> D-Glucose 1-phosphate. Starch + Orthophosphate <=> Amylose + D-Glucose 1-phosphate (R02111, EC 2.4.1.1). Catalysed by glycogen phosphorylase: E5E97_15285; 4-alpha-glucanotransferase: malQ (E5E97_00515); pullulanase: pulA (E5E97_07425).
(2) D-Glucose 1-phosphate <=> D-Glucose 6-phosphate (R08639, EC 5.4.2.2). Catalysed by phosphoglucomutase: E5E97_12780.

Reaction sequence 67
(1) L-Proline <=> (S)-1-Pyrroline-5-carboxylate. L-Proline + Quinone <=> (S)-1-Pyrroline-5-carboxylate + Hydroquinone (R01253, EC 1.5.5.2). Catalysed by RHH-type transcriptional regulator, proline utilization regulon repressor / proline dehydrogenase / delta 1-pyrroline-5-carboxylate dehydrogenase: putA (E5E97_08450).
(2) (S)-1-Pyrroline-5-carboxylate <=> L-Glutamate 5-semialdehyde. L-Glutamate 5-semialdehyde <=> (S)-1-Pyrroline-5-carboxylate + H2O (R03314). Non-enzymatic.
(3) L-Glutamate 5-semialdehyde <=> L-Glutamate. L-Glutamate 5-semialdehyde + NADP+ + H2O <=> L-Glutamate + NADPH + H+ (R13148, EC 1.2.1.88). Catalysed by RHH-type transcriptional regulator, proline utilization regulon repressor / proline dehydrogenase / delta 1-pyrroline-5-carboxylate dehydrogenase: putA.

Reaction sequence 68 (genes listed for only part of it)
(1) CO2 + D-Ribulose 1,5-bisphosphate <=> 3-Phospho-D-glycerate. Reaction R00024. No gene is listed for this step.
(2) 3-Phospho-D-glycerate <=> 3-Phospho-D-glyceroyl phosphate. Reaction R01512 (pgk), as in step 7 of reaction sequence 7.
(3) 3-Phospho-D-glyceroyl phosphate <=> D-Glyceraldehyde 3-phosphate. Reaction R01061 (gap, E5E97_22750), as in step 6 of reaction sequence 7.
(4) D-Glyceraldehyde 3-phosphate <=> Glycerone phosphate. Reaction R01015 (E5E97_15535, E5E97_22490), as in step 5 of reaction sequence 7.
(5) D-Glyceraldehyde 3-phosphate + Glycerone phosphate <=> D-Fructose 1,6-bisphosphate. Reaction R01068 (fbaA), as in step 4 of reaction sequence 7.
(6) D-Fructose 1,6-bisphosphate <=> D-Fructose 6-phosphate. Reaction R00762 (glpX, E5E97_17425), as in step 8 of reaction sequence 19.
(7) D-Fructose 6-phosphate + D-Glyceraldehyde 3-phosphate <=> D-Erythrose 4-phosphate + D-Xylulose 5-phosphate. Reaction R01067 (tkt), as in step 1 of reaction sequence 37.
(8) D-Erythrose 4-phosphate + Glycerone phosphate <=> Sedoheptulose 1,7-bisphosphate. Sedoheptulose 1,7-bisphosphate <=> Glycerone phosphate + D-Erythrose 4-phosphate (R01829, EC 4.1.2.13). Catalysed by fructose-bisphosphate aldolase, class II: fbaA.
(9) From the product of step 7: D-Erythrose 4-phosphate + D-Fructose 6-phosphate <=> Sedoheptulose 7-phosphate + D-Glyceraldehyde 3-phosphate. Reaction R08575 (tal), as in step 2 of reaction sequence 37.
(10) From the product of step 8: Sedoheptulose 1,7-bisphosphate <=> Sedoheptulose 7-phosphate. Reaction R01845. No gene is listed for this step.
(11) Sedoheptulose 7-phosphate + D-Glyceraldehyde 3-phosphate <=> D-Ribose 5-phosphate + D-Xylulose 5-phosphate. Reaction R01641 (tkt), as in step 3 of reaction sequence 37.
(12) D-Ribose 5-phosphate <=> D-Ribulose 5-phosphate. Reaction R01056 (rpiA), as in step 5 of reaction sequence 37.
(13) From the product of step 11: D-Xylulose 5-phosphate <=> D-Ribulose 5-phosphate. Reaction R01529 (E5E97_21865), as in step 4 of reaction sequence 37.
(14) D-Ribulose 5-phosphate <=> D-Ribulose 1,5-bisphosphate. ATP + D-Ribulose 5-phosphate <=> ADP + D-Ribulose 1,5-bisphosphate (R01523, EC 2.7.1.19). Catalysed by phosphoribulokinase: E5E97_09500.

Reaction sequence 69 (genes listed for only part of it)
(1) Acetyl-CoA <=> Pyruvate. Reaction R01196 (nifJ), as in the alternative to steps 1-3 of reaction sequence 53. Alternatively: Reaction R10866 (nifJ), as in the alternative to steps 1-3 of reaction sequence 53.
(2) Pyruvate <=> Phosphoenolpyruvate. ATP + Pyruvate + H2O <=> AMP + Phosphoenolpyruvate + Orthophosphate (R00199, EC 2.7.9.2). Catalysed by pyruvate, water dikinase: ppsA (E5E97_18785).
(3) Phosphoenolpyruvate <=> Oxaloacetate. Orthophosphate + Oxaloacetate <=> H2O + Phosphoenolpyruvate + CO2 (R00345, EC 4.1.1.31). Catalysed by phosphoenolpyruvate carboxylase: E5E97_07230.
(4) Oxaloacetate <=> (S)-Malate. Reaction R00342 (mdh), as in step 10 of reaction sequence 4.
(5) (S)-Malate <=> Fumarate. Reaction R01082 (E5E97_15265, fumC), as in step 9 of reaction sequence 4.
(6) Fumarate <=> Succinate. Reaction R02164 (sdhA, E5E97_14865, sdhC, sdhD, frdA, E5E97_21990, E5E97_21995, frdD), as in step 8 of reaction sequence 4.
(7) Succinate <=> Succinyl-CoA. Reaction R00405 (sucD, sucC), as in step 7 of reaction sequence 4.
(8) Succinyl-CoA <=> 2-Oxoglutarate. Reaction R01197. No gene is listed for this step.
(9) 2-Oxoglutarate <=> Isocitrate. Reaction R00267 (E5E97_12125), as in step 3 of reaction sequence 4.
(10) Isocitrate <=> cis-Aconitate. Reaction R01900 (acnB), as in step 2 of reaction sequence 4.
(11) cis-Aconitate <=> Citrate. Reaction R01325 (acnB), as in step 2 of reaction sequence 4.
(12) Citrate <=> (3S)-Citryl-CoA. Reaction R01322. No gene is listed for this step.
(13) (3S)-Citryl-CoA <=> Oxaloacetate + Acetyl-CoA. Reaction R00354. No gene is listed for this step.

Reaction sequence 70 (genes listed for only part of it)
(1) beta-D-Glucose 6-phosphate <=> D-Glucono-1,5-lactone 6-phosphate. Reaction R02736 or R10907. No gene is listed for this step.
(2) D-Glucono-1,5-lactone 6-phosphate <=> 6-Phospho-D-gluconate. D-Glucono-1,5-lactone 6-phosphate + H2O <=> 6-Phospho-D-gluconate (R02035, EC 3.1.1.31). Catalysed by 6-phosphogluconolactonase: E5E97_20890.
(3) 6-Phospho-D-gluconate <=> D-Ribulose 5-phosphate. Reaction R01528 or R10221. No gene is listed for this step.
(4) D-Ribulose 5-phosphate <=> D-Xylulose 5-phosphate. Reaction R01529 (E5E97_21865), as in step 4 of reaction sequence 37.
(5) From the product of step 3: D-Ribulose 5-phosphate <=> D-Ribose 5-phosphate. Reaction R01056 (rpiA), as in step 5 of reaction sequence 37.
(6) D-Ribose 5-phosphate + D-Xylulose 5-phosphate <=> Sedoheptulose 7-phosphate + D-Glyceraldehyde 3-phosphate. Reaction R01641 (tkt), as in step 3 of reaction sequence 37.
(7) Sedoheptulose 7-phosphate + D-Glyceraldehyde 3-phosphate <=> D-Erythrose 4-phosphate + D-Fructose 6-phosphate. Reaction R08575 (tal), as in step 2 of reaction sequence 37.
(8) D-Erythrose 4-phosphate + D-Xylulose 5-phosphate <=> D-Fructose 6-phosphate + D-Glyceraldehyde 3-phosphate. Reaction R01067 (tkt), as in step 1 of reaction sequence 37.
(9) D-Fructose 6-phosphate <=> alpha-D-Glucose 6-phosphate. Reaction R13199 (E5E97_04960, E5E97_15730), as in step 2 of reaction sequence 7.
(10) alpha-D-Glucose 6-phosphate <=> beta-D-Glucose 6-phosphate (R02739, EC 5.1.3.15, 5.3.1.9). Catalysed by glucose-6-phosphate 1-epimerase: E5E97_00525; glucose-6-phosphate isomerase: E5E97_04960; glucose-6-phosphate isomerase, archaeal: E5E97_15730.

Reaction sequence 71 (genes listed for only part of it)
(1) D-Glyceraldehyde 3-phosphate + Pyruvate <=> 1-Deoxy-D-xylulose 5-phosphate. Pyruvate + D-Glyceraldehyde 3-phosphate <=> 1-Deoxy-D-xylulose 5-phosphate + CO2 (R05636, EC 2.2.1.7). Catalysed by 1-deoxy-D-xylulose-5-phosphate synthase: E5E97_22550.
(2) 1-Deoxy-D-xylulose 5-phosphate <=> 2-C-Methyl-D-erythritol 4-phosphate. 2-C-Methyl-D-erythritol 4-phosphate + NADP+ <=> 1-Deoxy-D-xylulose 5-phosphate + NADPH + H+ (R05688, EC 1.1.1.267). Catalysed by 1-deoxy-D-xylulose-5-phosphate reductoisomerase: ispC (E5E97_10530).
(3) 2-C-Methyl-D-erythritol 4-phosphate <=> 4-(Cytidine 5'-diphospho)-2-C-methyl-D-erythritol. 2-C-Methyl-D-erythritol 4-phosphate + CTP <=> 4-(Cytidine 5'-diphospho)-2-C-methyl-D-erythritol + Diphosphate (R05633, EC 2.7.7.60). Catalysed by 2-C-methyl-D-erythritol 4-phosphate cytidylyltransferase: ispD (E5E97_08685).
(4) 4-(Cytidine 5'-diphospho)-2-C-methyl-D-erythritol <=> 2-Phospho-4-(cytidine 5'-diphospho)-2-C-methyl-D-erythritol. 4-(Cytidine 5'-diphospho)-2-C-methyl-D-erythritol + ATP <=> 2-Phospho-4-(cytidine 5'-diphospho)-2-C-methyl-D-erythritol + ADP (R05634, EC 2.7.1.148). Catalysed by 4-diphosphocytidyl-2-C-methyl-D-erythritol kinase: ispE (E5E97_21400).
(5) 2-Phospho-4-(cytidine 5'-diphospho)-2-C-methyl-D-erythritol <=> 2-C-Methyl-D-erythritol 2,4-cyclodiphosphate. 2-Phospho-4-(cytidine 5'-diphospho)-2-C-methyl-D-erythritol <=> 2-C-Methyl-D-erythritol 2,4-cyclodiphosphate + CMP (R05637, EC 4.6.1.12). Catalysed by 2-C-methyl-D-erythritol 2,4-cyclodiphosphate synthase: ispF (E5E97_08690).
(6) 2-C-Methyl-D-erythritol 2,4-cyclodiphosphate <=> 1-Hydroxy-2-methyl-2-butenyl 4-diphosphate. 2-C-Methyl-D-erythritol 2,4-cyclodiphosphate + 2 Reduced ferredoxin <=> 1-Hydroxy-2-methyl-2-butenyl 4-diphosphate + H2O + 2 Oxidized ferredoxin (R08689, EC 1.17.7.1). Catalysed by (E)-4-hydroxy-3-methylbut-2-enyl-diphosphate synthase: ispG (E5E97_14015). Alternatively: 1-Hydroxy-2-methyl-2-butenyl 4-diphosphate + H2O + Oxidized flavodoxin <=> 2-C-Methyl-D-erythritol 2,4-cyclodiphosphate + Reduced flavodoxin (R10859, EC 1.17.7.3). Catalysed by (E)-4-hydroxy-3-methylbut-2-enyl-diphosphate synthase: ispG.
(7) 1-Hydroxy-2-methyl-2-butenyl 4-diphosphate <=> Isopentenyl diphosphate. 1-Hydroxy-2-methyl-2-butenyl 4-diphosphate + 2 Reduced ferredoxin + 2 H+ <=> Isopentenyl diphosphate + 2 Oxidized ferredoxin + H2O (R05884, EC 1.17.7.4). Catalysed by 4-hydroxy-3-methylbut-2-en-1-yl diphosphate reductase: ispH (E5E97_07960).
(8) Isopentenyl diphosphate <=> Dimethylallyl diphosphate. Reaction R01123. No gene is listed for this step.

Reaction sequence 72 (genes listed for only part of it)
(1) Malonyl-[acyl-carrier protein] <=> Malonyl-[acp] methyl ester. S-Adenosyl-L-methionine + Malonyl-[acyl-carrier protein] <=> S-Adenosyl-L-homocysteine + Malonyl-[acp] methyl ester (R09543, EC 2.1.1.197). Catalysed by malonyl-CoA O-methyltransferase: bioC (E5E97_12545).
(2) Malonyl-[acp] methyl ester <=> 3-Ketoglutaryl-[acp] methyl ester. Malonyl-[acp] methyl ester + Malonyl-[acyl-carrier protein] <=> 3-Ketoglutaryl-[acp] methyl ester + CO2 + Acyl-carrier protein (R10115, EC 2.3.1.179, 2.3.1.41). Catalysed by 3-oxoacyl-[acyl-carrier-protein] synthase I: fabB, E5E97_22880; 3-oxoacyl-[acyl-carrier-protein] synthase II: fabF, E5E97_22865.
(3) 3-Ketoglutaryl-[acp] methyl ester <=> 3-Hydroxyglutaryl-[acp] methyl ester. 3-Ketoglutaryl-[acp] methyl ester + NADPH + H+ <=> 3-Hydroxyglutaryl-[acp] methyl ester + NADP+ (R10116, EC 1.1.1.100). Catalysed by 3-oxoacyl-[acyl-carrier protein] reductase: E5E97_03590, fabG, E5E97_17235.
(4) 3-Hydroxyglutaryl-[acp] methyl ester <=> Enoylglutaryl-[acp] methyl ester. 3-Hydroxyglutaryl-[acp] methyl ester <=> Enoylglutaryl-[acp] methyl ester + H2O (R10117, EC 4.2.1.59). Catalysed by 3-hydroxyacyl-[acyl-carrier-protein] dehydratase: fabZ.
(5) Enoylglutaryl-[acp] methyl ester <=> Glutaryl-[acp] methyl ester. Reaction R10118. No gene is listed for this step.
(6) Glutaryl-[acp] methyl ester <=> 3-Ketopimeloyl-[acp] methyl ester. Glutaryl-[acp] methyl ester + Malonyl-[acyl-carrier protein] <=> 3-Ketopimeloyl-[acp] methyl ester + CO2 + Acyl-carrier protein (R10119, EC 2.3.1.179, 2.3.1.41). Catalysed by 3-oxoacyl-[acyl-carrier-protein] synthase I: fabB, E5E97_22880; 3-oxoacyl-[acyl-carrier-protein] synthase II: fabF, E5E97_22865.
(7) 3-Ketopimeloyl-[acp] methyl ester <=> 3-Hydroxypimeloyl-[acp] methyl ester. 3-Ketopimeloyl-[acp] methyl ester + NADPH + H+ <=> 3-Hydroxypimeloyl-[acp] methyl ester + NADP+ (R10120, EC 1.1.1.100). Catalysed by 3-oxoacyl-[acyl-carrier protein] reductase: E5E97_03590, fabG, E5E97_17235.
(8) 3-Hydroxypimeloyl-[acp] methyl ester <=> Enoylpimeloyl-[acp] methyl ester. 3-Hydroxypimeloyl-[acp] methyl ester <=> Enoylpimeloyl-[acp] methyl ester + H2O (R10121, EC 4.2.1.59). Catalysed by 3-hydroxyacyl-[acyl-carrier-protein] dehydratase: fabZ.
(9) Enoylpimeloyl-[acp] methyl ester <=> Pimeloyl-[acyl-carrier protein] methyl ester. Reaction R10122. No gene is listed for this step.
(10) Pimeloyl-[acyl-carrier protein] methyl ester <=> Pimeloyl-[acyl-carrier protein]. Pimeloyl-[acyl-carrier protein] methyl ester + H2O <=> Pimeloyl-[acyl-carrier protein] + Methanol (R09725, EC 3.1.1.85). Catalysed by pimeloyl-[acyl-carrier protein] methyl ester esterase: bioH (E5E97_05725).

Reaction sequence 73 (genes listed for only part of it)
(1) L-Lysine <=> 5-Aminopentanamide. Reaction R00449. No gene is listed for this step.
(2) 5-Aminopentanamide <=> 5-Aminopentanoate. Reaction R02273. No gene is listed for this step.
(3) 5-Aminopentanoate <=> 5-Oxopentanoate. 5-Aminopentanoate + 2-Oxoglutarate <=> 5-Oxopentanoate + L-Glutamate (R02274, EC 2.6.1.48). Catalysed by 4-aminobutyrate aminotransferase / (S)-3-amino-2-methylpropionate transaminase / 5-aminovalerate transaminase: gabT.
(4) 5-Oxopentanoate <=> Glutarate. 5-Oxopentanoate + NAD+ + H2O <=> Glutarate + NADH + H+ (R02401, EC 1.2.1.20). Catalysed by succinate-semialdehyde dehydrogenase / glutarate-semialdehyde dehydrogenase: E5E97_20590.
(5) Glutarate + 2-Oxoglutarate <=> (S)-2-Hydroxyglutarate + Succinate. Reaction R12216. No gene is listed for this step.
(6) (S)-2-Hydroxyglutarate <=> 2-Oxoglutarate. Reaction R12217. No gene is listed for this step.
(7) From the product of step 4: Glutarate <=> Glutaryl-CoA. Glutarate + Succinyl-CoA <=> Glutaryl-CoA + Succinate (R13035, EC 2.8.3.-). Catalysed by glutaryl-CoA transferase: E5E97_10880.
(8) Glutaryl-CoA <=> Crotonoyl-CoA. Glutaryl-CoA + Electron-transferring flavoprotein <=> Crotonoyl-CoA + Reduced electron-transferring flavoprotein + CO2 (R02488, EC 1.3.8.6). Catalysed by glutaryl-CoA dehydrogenase: E5E97_10875.
(9) Crotonoyl-CoA <=> (S)-3-Hydroxybutanoyl-CoA. Reaction R03026 (fadJ, fadB), as in step 26 of reaction sequence 2.
(10) (S)-3-Hydroxybutanoyl-CoA <=> Acetoacetyl-CoA. Reaction R01975 (fadJ, fadB), as in step 27 of reaction sequence 2.
(11) Acetoacetyl-CoA <=> Acetyl-CoA. Reaction R00238 (E5E97_16940, fadA, fadI), as in step 28 of reaction sequence 2.

Reaction sequence 74 (genes listed for only part of it)
(1) GTP <=> Formamidopyrimidine nucleoside triphosphate. Reaction R00428 (folE), as in step 1 of reaction sequence 3.
(2) Formamidopyrimidine nucleoside triphosphate <=> 2,5-Diaminopyrimidine nucleoside triphosphate. Reaction R05046 (folE), as in step 2 of reaction sequence 3.
(3) 2,5-Diaminopyrimidine nucleoside triphosphate <=> 2,5-Diamino-6-(5'-triphosphoryl-3',4'-trihydroxy-2'-oxopentyl)-amino-4-oxopyrimidine. Reaction R05048 (folE), as in step 3 of reaction sequence 3.
(4) 2,5-Diamino-6-(5'-triphosphoryl-3',4'-trihydroxy-2'-oxopentyl)-amino-4-oxopyrimidine <=> 7,8-Dihydroneopterin 3'-triphosphate. Reaction R04639 (folE), as in step 4 of reaction sequence 3.
(5) 7,8-Dihydroneopterin 3'-triphosphate <=> 6-Carboxy-5,6,7,8-tetrahydropterin. Reaction R09959. No gene is listed for this step.
(6) 6-Carboxy-5,6,7,8-tetrahydropterin <=> 7-Carboxy-7-carbaguanine. 6-Carboxy-5,6,7,8-tetrahydropterin <=> 7-Carboxy-7-carbaguanine + Ammonia (R10002, EC 4.3.99.3). Catalysed by 7-carboxy-7-deazaguanine synthase: queE (E5E97_14315).
(7) 7-Carboxy-7-carbaguanine <=> 7-Cyano-7-carbaguanine. 2 ATP + Ammonia + 7-Carboxy-7-carbaguanine <=> 2 AMP + 2 Diphosphate + 7-Cyano-7-carbaguanine (R09978, EC 6.3.4.20). Catalysed by 7-cyano-7-deazaguanine synthase: queC (E5E97_14310).
(8) 7-Cyano-7-carbaguanine <=> 7-Aminomethyl-7-carbaguanine. 7-Aminomethyl-7-carbaguanine + 2 NADP+ <=> 7-Cyano-7-carbaguanine + 2 NADPH + 2 H+ (R07605, EC 1.7.1.13). Catalysed by 7-cyano-7-deazaguanine reductase: queF (E5E97_10415).

Reaction sequence 75 (genes listed for only part of it)
(1) Glycine <=> L-Serine. Reaction R00945 (E5E97_22625), as in step 1 of reaction sequence 44.
(2) L-Serine <=> Hydroxypyruvate. Reaction R00588. No gene is listed for this step.

The pathway described above: Metabolic pathways - Aeromonas sp. 2692-1
KEGG pathway aej01100
